backdoor pathway of androgen biosynthesis in an organism or community that the file does not name
Subsystem of B_wexlerae (DriesClose/Validation-PaRMMoSaHN), a genome-scale metabolic model of an organism or community that the file does not name. It holds 10 reactions and 1 gene.

- NADP + Testosterone ⇌ H+ + NADPH + Androstenedione in the cytosol. Testosterone:NADP+ 17-oxidoreductase (EC 1.1.1.64), encoded by KMAKEL_16290.
- NAD + Androsterone ⇌ H+ + NADH + Androstanedione in the cytosol. Androsterone:NAD+ oxidoreductase (EC 1.1.1.213), encoded by KMAKEL_16290.
- NADP + Androsterone ⇌ H+ + NADPH + Androstanedione in the cytosol. Androsterone:NADP+ oxidoreductase (EC 1.1.1.213), encoded by KMAKEL_16290.
- NAD + 5beta-Cholestane-3alpha,7alpha-diol ⇌ H+ + NADH + 7alpha-Hydroxy-5beta-cholestan-3-one in the cytosol. 3alpha,7alpha-Dihydroxy-5beta-cholestane:NAD+ oxidoreductase (B-specific) (EC 1.1.1.213), encoded by KMAKEL_16290.
- NADP + 5beta-Cholestane-3alpha,7alpha-diol ⇌ H+ + NADPH + 7alpha-Hydroxy-5beta-cholestan-3-one in the cytosol. 3alpha,7alpha-Dihydroxy-5beta-cholestane:NADP+ oxidoreductase (B-specific) (EC 1.1.1.213), encoded by KMAKEL_16290.
- NAD + 3alpha,7alpha,12alpha-Trihydroxycoprostane ⇌ H+ + NADH + 7alpha,12alpha-Dihydroxy-5beta-cholestan-3-one in the cytosol. 3alpha,7alpha,12alpha-Trihydroxy-5beta-cholestane:NAD+ oxidoreductase (B-specific) (EC 1.1.1.213), encoded by KMAKEL_16290.
- NADP + 3alpha,7alpha,12alpha-Trihydroxycoprostane ⇌ H+ + NADPH + 7alpha,12alpha-Dihydroxy-5beta-cholestan-3-one in the cytosol. 3alpha,7alpha,12alpha-Trihydroxy-5beta-cholestane:NADP+ oxidoreductase (B-specific) (EC 1.1.1.213), encoded by KMAKEL_16290.
- H+ + NADPH + 5alpha-Pregnane-3,20-dione ⇌ NADP + 3-alpha-OH DHP in the cytosol. 3alpha-hydroxy-5alpha-pregnan-20-one:NADP+ 3-oxidoreductase(A-specific) (EC 1.1.1.213), encoded by KMAKEL_16290.
- H+ + NADPH + Allopregnane-21-ol-3,20-dione ⇌ NADP + 5-alpha-THDOC in the cytosol. 3alpha,21-dihydroxy-5alpha-pregnan-20-one:NADP+ 3-oxidoreductase(A-specific) (EC 1.1.1.213), encoded by KMAKEL_16290.
- H+ + NADPH + Allopregnan-20alpha-ol-3-one ⇌ NADP + Allopregnane-3alpha,20alpha-diol in the cytosol. 5alpha-pregnane-3alpha,20alpha-diol:NADP+ oxidoreductase(A-specific) (EC 1.1.1.213), encoded by KMAKEL_16290.